One subsystem of SRR9220275.asm1 (Gibbons-Lab/2021_microbiome_course_data), a genome-scale metabolic model of an organism or community that the file does not name: 53 reactions and 51 genes.
The model file names no subsystems; reactions are grouped by the subsystem or pathway that their identifiers have in BiGG, VMH, KEGG or MetaCyc, so a group may be only a fragment of its pathway.

1. L arabinitol transport via passive diffusion
   L Arabinitol [extracellular space] ⇌ L Arabinitol [cytosol]

2. 4 aminobutyrate reversible transport in via proton symport
   4-Aminobutanoate [extracellular space] + H+ [extracellular space] → 4-Aminobutanoate [cytosol] + H+ [cytosol]
   Genes: k141_26_129

3. Acetaldehyde reversible transport
   Acetaldehyde [extracellular space] ⇌ Acetaldehyde [cytosol]
   Genes: none (spontaneous)

4. N-acetyl-D-mannosamine transport via PTS
   N-Acetyl-D-mannosamine [extracellular space] + Phosphoenolpyruvate [cytosol] → N-Acetyl-D-mannosamine 6-phosphate [cytosol] + Pyruvate [cytosol]
   Genes: k141_26_265 or (k141_39_126 and k141_39_127)

5. N-acetylneuraminate proton symport
   N-Acetylneuraminate [extracellular space] + H+ [extracellular space] → N-Acetylneuraminate [cytosol] + H+ [cytosol]
   Genes: k141_79_8

6. L alanine reversible transport via proton symport
   L-Alanine [extracellular space] + H+ [extracellular space] → L-Alanine [cytosol] + H+ [cytosol]
   Genes: k141_42_116

7. Alanine-Sodium symporter
   L-Alanine [extracellular space] + Sodium [extracellular space] → L-Alanine [cytosol] + Sodium [cytosol]
   Genes: k141_42_116 or k141_42_98

8. D arabinose reversible transport
   D Arabinose [extracellular space] ⇌ D Arabinose [cytosol]

9. L arganine reversible transport via proton symport
   L-Arginine [extracellular space] + H+ [extracellular space] → L-Arginine [cytosol] + H+ [cytosol]
   Genes: k141_42_98

10. ARGtiDF
   L-Arginine [extracellular space] ⇌ L-Arginine [cytosol]
   Genes: k141_42_98

11. D-aspartate transport, extracellular
   D-Aspartate [cytosol] ⇌ D-Aspartate [extracellular space]

12. CAATPS
   ATP [cytosol] + 2 Calcium [cytosol] + H2O [cytosol] → ADP [cytosol] + 2 Calcium [extracellular space] + H+ [extracellular space] + Phosphate [cytosol]
   Genes: k141_79_60

13. Citrate reversible transport via symport
   Citrate [extracellular space] + H+ [extracellular space] → Citrate [cytosol] + H+ [cytosol]
   Genes: k141_26_44 or k141_51_29

14. Citrate transport via sodium symport
   Citrate [extracellular space] + Sodium [extracellular space] → Citrate [cytosol] + Sodium [cytosol]
   Genes: k141_26_44

15. CO2 transporter via diffusion
   CO2 [extracellular space] ⇌ CO2 [cytosol]
   Genes: none (spontaneous)

16. L cysteine reversible transport via proton symport
   L-Cysteine [extracellular space] + H+ [extracellular space] → L-Cysteine [cytosol] + H+ [cytosol]
   Genes: k141_45_124

17. Cytidine transport in via sodium symport
   Cytidine [extracellular space] + Sodium [extracellular space] → Cytidine [cytosol] + Sodium [cytosol]
   Genes: k141_83_151

18. Deoxyadenosine transport in via proton symport
   Deoxyadenosine [extracellular space] + H+ [extracellular space] → Deoxyadenosine [cytosol] + H+ [cytosol]
   Genes: k141_83_151

19. Deoxycytidine transport in via proton symport
   Deoxycytidine [extracellular space] + H+ [extracellular space] → Deoxycytidine [cytosol] + H+ [cytosol]
   Genes: k141_83_151

20. Deoxyguanosine transport in via proton symport
   Deoxyguanosine [extracellular space] + H+ [extracellular space] → Deoxyguanosine [cytosol] + H+ [cytosol]
   Genes: k141_83_151

21. Deoxyinosine transport in via proton symport
   Deoxyinosine [extracellular space] + H+ [extracellular space] → Deoxyinosine [cytosol] + H+ [cytosol]
   Genes: k141_83_151

22. Deoxyribose transport via ABC system
   ATP [cytosol] + Deoxyribose [extracellular space] + H2O [cytosol] → ADP [cytosol] + Deoxyribose [cytosol] + H+ [cytosol] + Phosphate [cytosol]
   Genes: k141_24_202 or (k141_24_202 and k141_4_11 and k141_4_12 and k141_80_5)

23. Deoxyuridine transport in via proton symport
   Deoxyuridine [extracellular space] + H+ [extracellular space] → Deoxyuridine [cytosol] + H+ [cytosol]
   Genes: k141_83_151

24. Ethanolamine transport via diffusion  extracellular
   Ethanolamine [extracellular space] ⇌ Ethanolamine [cytosol]
   Genes: k141_26_178

25. Iron  II  transport
   Fe2+ [extracellular space] → Fe2+ [cytosol]
   Genes: k141_24_121 or k141_39_225 or k141_79_96 or k141_8_24

26. Formate transport via diffusion
   Formate [cytosol] → Formate [extracellular space]
   Genes: k141_66_108

27. Fructose transport via PEP:Pyr PTS (f6p generating)
   D-Fructose [extracellular space] + Phosphoenolpyruvate [cytosol] → D-Fructose 6-phosphate [cytosol] + Pyruvate [cytosol]
   Genes: k141_45_72 or (k141_24_68 and k141_54_63) or (k141_39_242 and k141_45_72) or (k141_68_5 and k141_83_38) or (k141_24_126 and k141_24_155 and k141_24_156) or (k141_24_154 and k141_24_155 and k141_24_156) or (k141_24_155 and k141_24_156 and k141_39_243) or (k141_24_155 and k141_39_240 and k141_39_242)

28. Glyceraldehyde facilitated diffusion
   D-Glyceraldehyde [extracellular space] ⇌ D-Glyceraldehyde [cytosol]
   Genes: k141_18_76

29. Glycerol transport via channel
   Glycerol [cytosol] ⇌ Glycerol [extracellular space]
   Genes: k141_18_76 or k141_66_115

30. Glycine reversible transport via proton symport
   Glycine [extracellular space] + H+ [extracellular space] → Glycine [cytosol] + H+ [cytosol]
   Genes: k141_42_116

31. Guanine reversible transport via proton symport
   Guanine [extracellular space] + H+ [extracellular space] → Guanine [cytosol] + H+ [cytosol]
   Genes: k141_39_15 or k141_54_7

32. H2O transport via diffusion
   H2O [extracellular space] ⇌ H2O [cytosol]
   Genes: k141_18_76 (can also be spontaneous)

33. Hypoxanthine reversible transport via proton symport
   H+ [extracellular space] + Hypoxanthine [extracellular space] → H+ [cytosol] + Hypoxanthine [cytosol]
   Genes: k141_39_15 or k141_54_7

34. Potassium reversible transport  via proton symport
   H+ [extracellular space] + Potassium [extracellular space] → H+ [cytosol] + Potassium [cytosol]
   Genes: k141_26_6 or (k141_26_6 and k141_39_154) or (k141_39_154 and k141_64_14)

35. LYStiDF
   L-Lysine [extracellular space] ⇌ L-Lysine [cytosol]
   Genes: k141_42_98

36. Maltotetraose transport via ABC system, EC 3.6.3
   ATP [cytosol] + H2O [cytosol] + Maltotetraose [extracellular space] → ADP [cytosol] + H+ [cytosol] + Maltotetraose [cytosol] + Phosphate [cytosol]
   Genes: k141_26_260 and k141_79_8

37. Maltose transport in via proton symport
   H+ [extracellular space] + Maltose [extracellular space] → H+ [cytosol] + Maltose [cytosol]
   Genes: k141_79_8

38. D mannose transport in via proton symport
   H+ [extracellular space] + D-Mannose [extracellular space] → H+ [cytosol] + D-Mannose [cytosol]
   Genes: k141_79_8

39. Sodium proton antiporter  HNA is 11
   H+ [extracellular space] + Sodium [cytosol] → H+ [cytosol] + Sodium [extracellular space]
   Genes: k141_26_130 or k141_69_49 or k141_83_122

40. Ammonia reversible transport
   Ammonium [extracellular space] ⇌ Ammonium [cytosol]
   Genes: k141_18_76

41. Octadecenoate  n C181  transport in via uniport
   Octadecenoate (n-C18:1) [extracellular space] ⇌ Octadecenoate (n-C18:1) [cytosol]

42. L proline reversible transport via proton symport
   H+ [extracellular space] + L-Proline [extracellular space] → H+ [cytosol] + L-Proline [cytosol]
   Genes: k141_42_116

43. Pyruvate transport in via proton symport
   H+ [extracellular space] + Pyruvate [extracellular space] → H+ [cytosol] + Pyruvate [cytosol]
   Genes: k141_18_39

44. Spermidine transport in via proton antiport
   H+ [extracellular space] + Spermidine [cytosol] → H+ [cytosol] + Spermidine [extracellular space]

45. Succinate transport via proton symport
   H+ [extracellular space] + Succinate [extracellular space] → H+ [cytosol] + Succinate [cytosol]
   Genes: k141_45_124

46. Sucrose transport in via proton symport
   H+ [extracellular space] + Sucrose [extracellular space] → H+ [cytosol] + Sucrose [cytosol]
   Genes: k141_79_8

47. Thymidine transport in via sodium symport
   Sodium [extracellular space] + Thymidine [extracellular space] → Sodium [cytosol] + Thymidine [cytosol]
   Genes: k141_83_151

48. Uracil transport via facilated diffusion
   Uracil [extracellular space] ⇌ Uracil [cytosol]
   Genes: k141_8_39

49. Urea transport via facilitate diffusion
   Urea [extracellular space] ⇌ Urea [cytosol]
   Genes: k141_18_76

50. Uridine transport in via proton symport
   H+ [extracellular space] + Uridine [extracellular space] → H+ [cytosol] + Uridine [cytosol]
   Genes: k141_83_151

51. D xylose reversible transport
   D-Xylose [extracellular space] ⇌ D-Xylose [cytosol]
   Genes: k141_24_127 and k141_24_128 and k141_39_242 and k141_43_82

52. Ornithine transport via diffusion
   Ornithine [extracellular space] ⇌ Ornithine [cytosol]
   Genes: k141_42_98

53. Putrescine/ornithine antiporter
   Ornithine [cytosol] + Putrescine [extracellular space] ⇌ Ornithine [extracellular space] + Putrescine [cytosol]
   Genes: k141_42_37

Genes: k141_26_129, k141_26_265, k141_39_126, k141_39_127, k141_79_8, k141_42_116, k141_42_98, k141_79_60, k141_26_44, k141_51_29, k141_45_124, k141_83_151, k141_24_202, k141_4_11, k141_4_12, k141_80_5, k141_26_178, k141_24_121, k141_39_225, k141_79_96, k141_8_24, k141_66_108, k141_45_72, k141_24_68, k141_54_63, k141_39_242, k141_68_5, k141_83_38, k141_24_126, k141_24_155, k141_24_156, k141_24_154, k141_39_243, k141_39_240, k141_18_76, k141_66_115, k141_39_15, k141_54_7, k141_26_6, k141_39_154, k141_64_14, k141_26_260, k141_26_130, k141_69_49, k141_83_122, k141_42_37, k141_18_39, k141_8_39, k141_24_127, k141_24_128, k141_43_82

Subsystem: Transport, extracellular